One subsystem of reconC (resendislab/Modeling_Heterogeneity_Cancer_Metabolism_MICOM), a genome-scale metabolic model of Homo sapiens: 50 reactions and 27 genes.

- ATP(4-) + hydrogencarbonate + acetyl-CoA(4-) -> ADP(3-) + H+ + phosphate + malonyl-CoA(5-) in the cytoplasm. acetyl-CoA carboxylase (EC 6.4.1.2), encoded by ACACA [HGNC:84] or ACACA [HGNC:84] or (ACACA [HGNC:84] and ACACB [HGNC:85]) or (ACACA [HGNC:84] and ACACB [HGNC:85]) or ACACA [HGNC:84] or (ACACB [HGNC:85] and ACACA [HGNC:84]) or (ACACA [HGNC:84] and ACACB [HGNC:85]) or ACACA [HGNC:84] or (ACACA [HGNC:84] and ACACB [HGNC:85]) or ACACA [HGNC:84].
- malonyl-CoA(5-) + (R)-carnitine + H+ <-> coenzyme A(4-) + O-malonylcarnitine in the cytoplasm. Palmitoyl-CoA:L-carnitine O-palmitoyltransferase Fatty acid metabolism EC:2.3.1.21, encoded by CPT1A [HGNC:2328] and CPT2 [HGNC:2330]. PMID 1735445, 1988962, 2355017, 6361812, 7892212.
- acetyl-CoA(4-) + (R)-carnitine <-> coenzyme A(4-) + O-acetyl-L-carnitine in the cytoplasm. carnitine O-acetyltransferase (EC 2.3.1.7), encoded by CRAT [HGNC:2342]. PMID 11257506, 7829107.
- ATP(4-) + coenzyme A(4-) + palmitoleate -> AMP(2-) + diphosphate(3-) + (E)-hexadec-2-enoyl-CoA(4-) in the cytoplasm. fatty-acid--CoA ligase (hexadecenoate), encoded by ACSBG2 [HGNC:24174] or ACSL1 [HGNC:3569].
- ATP(4-) + coenzyme A(4-) + alpha-linolenate <-> AMP(2-) + diphosphate(3-) + alpha-linolenoyl-CoA in the cytoplasm. fatty-acid--CoA ligase (EC 6.2.1.3), encoded by ACSL1 [HGNC:3569]. PMID 15292367.
- ATP(4-) + coenzyme A(4-) + all-cis-octadeca-6,9,12,15-tetraenoic acid <-> AMP(2-) + diphosphate(3-) + (6Z,9Z,12Z,15Z)-octadecatetraenoyl-CoA(4-) in the cytoplasm. fatty-acid--CoA ligase (EC 6.2.1.3), encoded by ACSL1 [HGNC:3569]. PMID 15292367.
- ATP(4-) + coenzyme A(4-) + palmitoleate <-> AMP(2-) + diphosphate(3-) + palmitoleoyl-CoA(4-) in the cytoplasm. EC:6.2.1.3, no gene assigned. PMID 8584017.
- ATP(4-) + coenzyme A(4-) + all-cis-octadeca-6,9,12,15-tetraenoic acid + 4 FADH2(2-) -> AMP(2-) + diphosphate(3-) + stearoyl-CoA(4-) + 4 FAD in the cytoplasm. EC:6.2.1.3, encoded by SLC27A2 [HGNC:10996] or ACSL6 [HGNC:16496] or ACSL5 [HGNC:16526] or ACSBG2 [HGNC:24174] or ACSL1 [HGNC:3569] or ACSL3 [HGNC:3570] or ACSL4 [HGNC:3571]. PMID 8584017.
- (R)-carnitine + hexanoyl-CoA(4-) <-> coenzyme A(4-) + O-hexanoylcarnitine in the cytoplasm. production of hexanoylcarnitine, encoded by CPT1C [HGNC:18540] or CPT1A [HGNC:2328] or CPT1B [HGNC:2329]. PMID 8214594, 8491807, 8496747.
- acetyl-CoA(4-) + ATP(4-) + hydrogencarbonate -> H+ + ADP(3-) + malonyl-CoA(5-) + phosphate in the mitochondrion. Acetyl-Coa carboxylase, beta isoform (EC 6.4.1.2), encoded by ACACB [HGNC:85]. PMID 10677481. TDV (9/14/2004)
- malonyl-CoA(5-) + (R)-carnitine + H+ <-> coenzyme A(4-) + O-malonylcarnitine in the mitochondrion. Palmitoyl-CoA:L-carnitine O-palmitoyltransferase Fatty acid metabolism EC:2.3.1.21, encoded by CPT2 [HGNC:2330] or CRAT [HGNC:2342]. PMID 1735445, 1988962, 2355017, 6361812, 7892212.
- H2O + NAD(1-) + Pristanal c -> 2 H+ + NADH(2-) + pristanic acid in the cytoplasm. aldehyde dehydrogenase (pristanal, NAD), encoded by ALDH3A2 [HGNC:403]. PMID 11591435, 8528251.
- H2O + palmitoyl-[acyl-carrier protein] <-> H+ + acyl-carrier protein + palmitate in the cytoplasm. fatty-acyl-ACP hydrolase (EC 3.1.2.14), encoded by OLAH [HGNC:25625] or FASN [HGNC:3594]. PMID 9159116.
- H2O + trans-Hexadec-2-enoyl-[acp] <-> H+ + acyl-carrier protein + palmitoleate in the cytoplasm. fatty-acyl-ACP hydrolase (EC 3.1.2.14), encoded by OLAH [HGNC:25625]. PMID 9159116.
- NAD(1-) + formate -> NADH(2-) + CO2 in the cytoplasm. formate dehydrogenase (EC 1.2.1.2), encoded by ALDH1L1 [HGNC:3978].
- H2O + diglyceride -> H+ + monoglyceride + fatty acid anion in the extracellular space. lipase, extracellular (EC 3.1.1.3), encoded by LIPC [HGNC:6619]. PMID 14630921. carbonyl and extra H accounted for in R group NJ
- (R)-carnitine + linoleoyl-CoA <-> coenzyme A(4-) + O-linoelaidylcarnitine in the endoplasmic reticulum. Palmitoyl-CoA:L-carnitine O-palmitoyltransferase Fatty acid metabolism EC:2.3.1.21, no gene assigned. PMID 1735445, 1988962, 2355017, 6361812, 7892212.
- ATP(4-) + coenzyme A(4-) + hexadecanedioic acid -> AMP(2-) + diphosphate(3-) + hexadecanedioylcoa + 2 H+ in the endoplasmic reticulum. fatty acid activation(C16DC)er, encoded by ACSL5 [HGNC:16526]. PMID 15060085. the enzyme is not yet charecterized at the molecular level.this evidence taken from mouse experiment.
- hexadecanedioylcoa [endoplasmic reticulum] <-> hexadecanedioylcoa [cytoplasm]. transport of hexadecanedioyl coa, encoded by DBI [HGNC:2690]. PMID 11859412, 16908521, 20511713, 8001684. required for the production of C16DC. acyl coA binding protein is localized in cytosol, nucelus, golgi, E.R., mitochondrial inter memebrane space. In mitochondria its released when the integrity of the organelle is compromised. It has wide role in lipid metabolism, also acts as a coA transporter between different cellular compartments. can transport accumulated acyl coAs from cutosol into mitochondria for beta oxidation or into cytosol for either transport into other compartemnts or for elliciting signalling cascades.
- hexadecanedioylcoa [endoplasmic reticulum] -> hexadecanedioylcoa [peroxisome]. transport of hexadecanedioyl coa, encoded by DBI [HGNC:2690]. PMID 11859412, 16908521, 20511713, 8001684. required for the production of short chain DC in peroxisomes. Alternatively C16 DC can also be produced from C18DC and other higher DC. Peroxisomes does not contain ACBP, so this reaction is irrerversible
- NAD(1-) + coenzyme A(4-) + dioxygen + H2O + hexadecanedioylcoa -> H+ + NADH(2-) + acetyl-CoA(4-) + hydrogen peroxide + tetradecanedioylcoa in the peroxisome. fatty acid beta oxidation(C16DC-->C14DC)x, encoded by ACOX1 [HGNC:119] and EHHADH [HGNC:3247] and HSD17B4 [HGNC:5213] and ACAA1 [HGNC:82]. PMID 15060085, 9827430. to acetyl coA and accumulates and then combines with free carnitine and ultimately excreated in urine
- acetyl-CoA(4-) + (R)-carnitine <-> coenzyme A(4-) + O-acetyl-L-carnitine in the peroxisome. carnitine O-acetyltransferase, reverse direction, peroxisomal (EC 2.3.1.7), encoded by CRAT [HGNC:2342]. PMID 7829107.
- NAD(1-) + coenzyme A(4-) + dioxygen + H2O + sebacoylcoa -> H+ + NADH(2-) + acetyl-CoA(4-) + hydrogen peroxide + suberylcoa in the peroxisome. fatty acid beta oxidation(C10DC-->C8DC), encoded by ACOX1 [HGNC:119] and EHHADH [HGNC:3247] and HSD17B4 [HGNC:5213] and ACAA1 [HGNC:82]. PMID 15060085, 9827430.
- NAD(1-) + H2O + Pristanal c <-> 2 H+ + NADH(2-) + pristanic acid in the peroxisome. RE3076 (EC 1.2.1.48), no gene assigned. PMID 11356164, 9662422.
- NAD(1-) + coenzyme A(4-) + dioxygen + H2O + suberylcoa -> H+ + NADH(2-) + acetyl-CoA(4-) + hydrogen peroxide + adipoyl-CoA in the peroxisome. fatty acid beta oxidation(C8DC-->C6DC)x, encoded by ACOX1 [HGNC:119] and EHHADH [HGNC:3247] and HSD17B4 [HGNC:5213] and ACAA1 [HGNC:82]. PMID 15060085, 9827430.
- NAD(1-) + coenzyme A(4-) + dioxygen + H2O + adipoyl-CoA -> H+ + NADH(2-) + acetyl-CoA(4-) + hydrogen peroxide + succinyl-CoA(5-) in the peroxisome. fatty acid beta oxidation(C6DC-->C4DC)x, encoded by ACOX1 [HGNC:119] and EHHADH [HGNC:3247] and HSD17B4 [HGNC:5213] and ACAA1 [HGNC:82]. PMID 15060085, 9827430.
- H2O + succinyl-CoA(5-) -> H+ + coenzyme A(4-) + succinate(2-) in the peroxisome. thioesterification of succinyl coa for release into cytosol (EC 3.1.2.3), encoded by ACOT8 [HGNC:15919] or ACOT4 [HGNC:19748]. PMID 15007068, 18538142. human peroxisomal thioesterases are ACOT-4 and ACOT-8. ACOT 4 is specific for C4DC and C5DC, where as ACOT-8 catalyzes wide range of substrates. One proton added to the product for balancing
- NAD(1-) + coenzyme A(4-) + dioxygen + H2O + dodecanedioylcoa -> H+ + NADH(2-) + acetyl-CoA(4-) + hydrogen peroxide + sebacoylcoa in the peroxisome. fatty acid beta oxidation(C12DC-->C10DC)x, encoded by ACOX1 [HGNC:119] and EHHADH [HGNC:3247] and HSD17B4 [HGNC:5213] and ACAA1 [HGNC:82]. PMID 15060085, 9827430.
- NAD(1-) + coenzyme A(4-) + dioxygen + H2O + tetradecanedioylcoa -> H+ + NADH(2-) + acetyl-CoA(4-) + hydrogen peroxide + dodecanedioylcoa in the peroxisome. fatty acid beta oxidation(C14DC-->C12DC)x, encoded by ACOX1 [HGNC:119] and EHHADH [HGNC:3247] and HSD17B4 [HGNC:5213] and ACAA1 [HGNC:82]. PMID 12651823, 15060085, 9827430. as a C3DC.HMDB02095,PMID: 12651823
- succinate(2-) [peroxisome] <-> succinate(2-) [cytoplasm]. transport of succinate by diffusion, no gene assigned. simple diffusion of fatty acids freely across membranes
- H2O + 2 NAD(1-) + 16-hydroxypalmitate -> H+ + 2 NADH(2-) + hexadecanedioic acid in the cytoplasm. fatty acid omega oxidation(w-OHC16-->C16DC)c, encoded by ADH5 [HGNC:253] and ALDH3A2 [HGNC:403]. PMID 15060085. undergoes series of beta oxidation cycles to generate C8DC,C6DC,C4DC and acetate. The extra one proton was obtained in the product, from the aldehyde form of the omega-hydroxy palmitic acid (i.e. An intermediate not shown in this reaction). This was done in-order to balance the reaction and also to obtain the dicarboxylic form of the palmitic acid.
- hexadecanedioic acid [cytoplasm] <-> hexadecanedioic acid [endoplasmic reticulum]. transport of hexadecanedioc acid by diffusion, no gene assigned. PMID 10331655, 11478366. free fatty acids transported by simple diffusion, fatty acid transport proteins may be involved. Depends on the physiological concentration of these fatty acids.
- propionyl-CoA(4-) [cytoplasm] + (R)-carnitine [mitochondrion] -> propionyl-CoA(4-) [mitochondrion] + (R)-carnitine [cytoplasm]. Active transport, no gene assigned. PMID 12133002, 4475632, 5810070.
- (R)-carnitine + linoelaidyl coenzyme A -> coenzyme A(4-) + O-linoelaidylcarnitine in the cytoplasm. carnitine O-palmitoyltransferase (EC 2.3.1.21), encoded by CPT1C [HGNC:18540] or CPT1A [HGNC:2328] or CPT1B [HGNC:2329].
- 2-methylcrotonoyl-CoA(4-) [mitochondrion] <-> 2-methylcrotonoyl-CoA(4-) [cytoplasm]. transport of 2-methylcrotonoyl-CoA into cytosol, encoded by DBI [HGNC:2690]. PMID 11859412, 16908521, 20511713, 8001684. acyl coA binding protein is localized in cytosol, nucelus, golgi, E.R., mitochondrial inter memebrane space. In mitochondria its released when the integrity of the organelle is compromised. It has wide role in lipid metabolism, also acts as a coA transporter between different cellular compartments. can transport accumulated acyl coAs from cutosol into mitochondria for beta oxidation or into cytosol for either transport into other compartemnts or for elliciting signalling cascades.
- (R)-3-hydroxybutanoyl-CoA(4-) [mitochondrion] <-> (R)-3-hydroxybutanoyl-CoA(4-) [cytoplasm]. transport of (R)-3-hydroxybutanoyl-CoA into cytosol, encoded by DBI [HGNC:2690]. PMID 11859412, 16908521, 20511713, 8001684. acyl coA binding protein is localized in cytosol, nucelus, golgi, E.R., mitochondrial inter memebrane space. In mitochondria its released when the integrity of the organelle is compromised. It has wide role in lipid metabolism, also acts as a coA transporter between different cellular compartments. can transport accumulated acyl coAs from cutosol into mitochondria for beta oxidation or into cytosol for either transport into other compartemnts or for elliciting signalling cascades.
- 3-hydroxy tetradecenoyl-7-coa [mitochondrion] <-> 3-hydroxy tetradecenoyl-7-coa [cytoplasm]. transport of 3-hydroxytetradecenoyl coa from mitochondria into cytosol, encoded by DBI [HGNC:2690]. PMID 11859412, 16908521, 20511713, 8001684. acyl coA binding protein is localized in cytosol, nucelus, golgi, E.R., mitochondrial inter memebrane space. In mitochondria its released when the integrity of the organelle is compromised. It has wide role in lipid metabolism, also acts as a coA transporter between different cellular compartments. can transport accumulated acyl coAs from cutosol into mitochondria for beta oxidation or into cytosol for either transport into other compartemnts or for elliciting signalling cascades.
- 3-hydroxy trans5,8tetradecadienoyl coa [mitochondrion] <-> 3-hydroxy trans5,8tetradecadienoyl coa [cytoplasm]. transport of 3-hydroxytetradeca dienoyl coa from mitochondria into cytosol, encoded by DBI [HGNC:2690]. PMID 11859412, 16908521, 20511713, 8001684. acyl coA binding protein is localized in cytosol, nucelus, golgi, E.R., mitochondrial inter memebrane space. In mitochondria its released when the integrity of the organelle is compromised. It has wide role in lipid metabolism, also acts as a coA transporter between different cellular compartments. can transport accumulated acyl coAs from cutosol into mitochondria for beta oxidation or into cytosol for either transport into other compartemnts or for elliciting signalling cascades.
- 3-hydroxy trans7,10-hexadecadienoylcoa [mitochondrion] <-> 3-hydroxy trans7,10-hexadecadienoylcoa [cytoplasm]. transport of 3-hydroxy trans7,10-hexadecadienoylcoa from mitochondria into cytosol, encoded by DBI [HGNC:2690]. PMID 11859412, 16908521, 20511713, 8001684. acyl coA binding protein is localized in cytosol, nucelus, golgi, E.R., mitochondrial inter memebrane space. In mitochondria its released when the integrity of the organelle is compromised. It has wide role in lipid metabolism, also acts as a coA transporter between different cellular compartments. can transport accumulated acyl coAs from cutosol into mitochondria for beta oxidation or into cytosol for either transport into other compartemnts or for elliciting signalling cascades.
- glutaryl-CoA(5-) [mitochondrion] <-> glutaryl-CoA(5-) [cytoplasm]. transport of glutaryl-CoA(5-) from mitochondria into cytosol, encoded by DBI [HGNC:2690]. PMID 11859412, 16908521, 20511713, 8001684. acyl coA binding protein is localized in cytosol, nucelus, golgi, E.R., mitochondrial inter memebrane space. In mitochondria its released when the integrity of the organelle is compromised. It has wide role in lipid metabolism, also acts as a coA transporter between different cellular compartments. can transport accumulated acyl coAs from cutosol into mitochondria for beta oxidation or into cytosol for either transport into other compartemnts or for elliciting signalling cascades.
- (S)-3-hydroxydecanoyl-CoA(4-) [mitochondrion] <-> (S)-3-hydroxydecanoyl-CoA(4-) [cytoplasm]. transport of (S)-3-Hydroxydecanoyl-CoA from mitochondria into the cytosol, encoded by DBI [HGNC:2690]. PMID 11859412, 16908521, 20511713, 8001684. acyl coA binding protein is localized in cytosol, nucelus, golgi, E.R., mitochondrial inter memebrane space. In mitochondria its released when the integrity of the organelle is compromised. It has wide role in lipid metabolism, also acts as a coA transporter between different cellular compartments. can transport accumulated acyl coAs from cutosol into mitochondria for beta oxidation or into cytosol for either transport into other compartemnts or for elliciting signalling cascades.
- (S)-3-hydroxylauroyl-CoA(4-) [mitochondrion] <-> (S)-3-hydroxylauroyl-CoA(4-) [cytoplasm]. transport of (S)-3-Hydroxydodecanoyl-CoA from mitochondria into the cytosol, encoded by DBI [HGNC:2690]. PMID 11859412, 16908521, 20511713, 8001684. acyl coA binding protein is localized in cytosol, nucelus, golgi, E.R., mitochondrial inter memebrane space. In mitochondria its released when the integrity of the organelle is compromised. It has wide role in lipid metabolism, also acts as a coA transporter between different cellular compartments. can transport accumulated acyl coAs from cutosol into mitochondria for beta oxidation or into cytosol for either transport into other compartemnts or for elliciting signalling cascades.
- (S)-3-hydroxypalmitoyl-CoA(4-) [mitochondrion] <-> (S)-3-hydroxypalmitoyl-CoA(4-) [cytoplasm]. transport of 3-hydroxyhexadecanoylcoa from mitochondria into the cytosol, encoded by DBI [HGNC:2690]. PMID 11859412, 16908521, 20511713, 8001684. acyl coA binding protein is localized in cytosol, nucelus, golgi, E.R., mitochondrial inter memebrane space. In mitochondria its released when the integrity of the organelle is compromised. It has wide role in lipid metabolism, also acts as a coA transporter between different cellular compartments. can transport accumulated acyl coAs from cutosol into mitochondria for beta oxidation or into cytosol for either transport into other compartemnts or for elliciting signalling cascades.
- 3-hydroxyhexadecenoylcoa [mitochondrion] <-> 3-hydroxyhexadecenoylcoa [cytoplasm]. transport of 3-hydroxyhexadecenoylcoa from mitochondria into the cytosol, encoded by DBI [HGNC:2690]. PMID 11859412, 16908521, 20511713, 8001684. acyl coA binding protein is localized in cytosol, nucelus, golgi, E.R., mitochondrial inter memebrane space. In mitochondria its released when the integrity of the organelle is compromised. It has wide role in lipid metabolism, also acts as a coA transporter between different cellular compartments. can transport accumulated acyl coAs from cutosol into mitochondria for beta oxidation or into cytosol for either transport into other compartemnts or for elliciting signalling cascades.
- hexanoyl-CoA(4-) [mitochondrion] -> hexanoyl-CoA(4-) [cytoplasm]. hexanoyl(n-C6:0)-CoA transport, encoded by DBI [HGNC:2690]. PMID 11859412, 16908521, 20511713, 8001684. acyl coA binding protein is localized in cytosol, nucelus, golgi, E.R., mitochondrial inter memebrane space. In mitochondria its released when the integrity of the organelle is compromised. It has wide role in lipid metabolism, also acts as a coA transporter between different cellular compartments. can transport accumulated acyl coAs from cutosol into mitochondria for beta oxidation or into cytosol for either transport into other compartemnts or for elliciting signalling cascades.
- 3-hydroxyisovaleryl-CoA [mitochondrion] <-> 3-hydroxyisovaleryl-CoA [cytoplasm]. transport of 3-hydroxyisovalerylcoa from mitochondria into the cytosol, encoded by DBI [HGNC:2690]. PMID 11859412, 16908521, 20511713, 8001684. acyl coA binding protein is localized in cytosol, nucelus, golgi, E.R., mitochondrial inter memebrane space. In mitochondria its released when the integrity of the organelle is compromised. It has wide role in lipid metabolism, also acts as a coA transporter between different cellular compartments. can transport accumulated acyl coAs from cutosol into mitochondria for beta oxidation or into cytosol for either transport into other compartemnts or for elliciting signalling cascades.
- (S)-3-Hydroxyoctadecanoyl-CoA [mitochondrion] <-> (S)-3-Hydroxyoctadecanoyl-CoA [cytoplasm]. transport of (S)-3-Hydroxyoctadecanoyl-CoA from mitochondria into the cytosol, encoded by DBI [HGNC:2690]. PMID 11859412, 16908521, 20511713, 8001684. acyl coA binding protein is localized in cytosol, nucelus, golgi, E.R., mitochondrial inter memebrane space. In mitochondria its released when the integrity of the organelle is compromised. It has wide role in lipid metabolism, also acts as a coA transporter between different cellular compartments. can transport accumulated acyl coAs from cutosol into mitochondria for beta oxidation or into cytosol for either transport into other compartemnts or for elliciting signalling cascades.
- 3-hydroxyoctadecenoylcoa [mitochondrion] <-> 3-hydroxyoctadecenoylcoa [cytoplasm]. transport of 3-hydroxyoctadecenoylcoa from mitochondria into the cytosol, encoded by DBI [HGNC:2690]. PMID 11859412, 16908521, 20511713, 8001684. acyl coA binding protein is localized in cytosol, nucelus, golgi, E.R., mitochondrial inter memebrane space. In mitochondria its released when the integrity of the organelle is compromised. It has wide role in lipid metabolism, also acts as a coA transporter between different cellular compartments. can transport accumulated acyl coAs from cutosol into mitochondria for beta oxidation or into cytosol for either transport into other compartemnts or for elliciting signalling cascades.
- (S)-3-hydroxytetradecanoyl-CoA(4-) [mitochondrion] <-> (S)-3-hydroxytetradecanoyl-CoA(4-) [cytoplasm]. transport of (S)-3-Hydroxytetradecanoyl-CoA from mitochondria into the cytosol, encoded by DBI [HGNC:2690]. PMID 11859412, 16908521, 20511713, 8001684. acyl coA binding protein is localized in cytosol, nucelus, golgi, E.R., mitochondrial inter memebrane space. In mitochondria its released when the integrity of the organelle is compromised. It has wide role in lipid metabolism, also acts as a coA transporter between different cellular compartments. can transport accumulated acyl coAs from cutosol into mitochondria for beta oxidation or into cytosol for either transport into other compartemnts or for elliciting signalling cascades.
- 3-hydroxyoctadecadienoylcoa [mitochondrion] <-> 3-hydroxyoctadecadienoylcoa [cytoplasm]. transport of 3-hydroxyoctadecadienoyl coa from mitochondria into cytosol, encoded by DBI [HGNC:2690]. PMID 11859412, 16908521, 20511713, 8001684. acyl coA binding protein is localized in cytosol, nucelus, golgi, E.R., mitochondrial inter memebrane space. In mitochondria its released when the integrity of the organelle is compromised. It has wide role in lipid metabolism, also acts as a coA transporter between different cellular compartments. can transport accumulated acyl coAs from cutosol into mitochondria for beta oxidation or into cytosol for either transport into other compartemnts or for elliciting signalling cascades.

Subsystem: Fatty acid oxidation